Cardiolipin Biosynthesis CL(i-12:0/i-16:0/i-17:0/i-12:0) (SMP0052558, PW053466)

Organism: Homo sapiens
Category: Disease

Description
Cardiolipin (CL) is an important component of the inner mitochondrial membrane where it constitutes about 20% of the total lipid composition. It is essential for the optimal function of numerous enzymes that are involved in mitochondrial energy metabolism. (Wikipedia) Cardiolipin biosynthesis occurs mainly in the mitochondria, but there also exists an alternative synthesis route for CDP-diacylglycerol that takes place in the endoplasmic reticulum. This second route may supplement this pathway. All membrane-localized enzymes are coloured dark green in the image. First, dihydroxyacetone phosphate (or glycerone phosphate) from glycolysis is used by the cytosolic enzyme glycerol-3-phosphate dehydrogenase [NAD(+)] to synthesize sn-glycerol 3-phosphate. Second, the mitochondrial outer membrane enzyme glycerol-3-phosphate acyltransferase esterifies an acyl-group to the sn-1 position of sn-glycerol 3-phosphate to form 1-acyl-sn-glycerol 3-phosphate (lysophosphatidic acid or LPA). Third, the enzyme 1-acyl-sn-glycerol-3-phosphate acyltransferase converts LPA into phosphatidic acid (PA or 1,2-diacyl-sn-glycerol 3-phosphate) by esterifying an acyl-group to the sn-2 position of the glycerol backbone. PA is then transferred to the inner mitochondrial membrane to continue cardiolipin synthesis. Fourth, magnesium-dependent phosphatidate cytidylyltransferase catalyzes the conversion of PA into CDP-diacylglycerol. Fifth, CDP-diacylglycerol--glycerol-3-phosphate 3-phosphatidyltransferase synthesizes phosphatidylglycerophosphate (PGP). Sixth, phosphatidylglycerophosphatase and protein-tyrosine phosphatase dephosphorylates PGP to form phosphatidylglycerol (PG). Last, cardiolipin synthase catalyzes the synthesis of cardiolipin by transferring a phosphatidyl group from a second CDP-diacylglycerol to PG. It requires a divalent metal cation cofactor. Newly synthesized cardiolipins undergo remodeling, a process carried out by the enzyme tafazzin. A mutated tafazzin gene disrupts this post-synthetic remodeling and causes Barth syndrome (BTHS), an X-linked human disease (PMID: 16973164). BTHS patients seem to lack acyl specificity and consequently, many potential cardiolipin species can exist (PMID: 16226238).

Reactions
1. NADH + Dihydroxyacetone phosphate + Hydrogen Ion => NAD + Glycerol 3-phosphate; enzyme: Glycerol-3-phosphate dehydrogenase [NAD(+)], cytoplasmic (GPD1)
2. Isododecanoyl-CoA + Glycerol 3-phosphate => Coenzyme A + LPA(i-12:0/0:0); enzyme: Glycerol-3-phosphate acyltransferase 1, mitochondrial (GPAM)
3. LPA(i-12:0/0:0) + Isohexadecanoyl-CoA => Coenzyme A + PA(i-12:0/i-16:0); enzyme: 1-acyl-sn-glycerol-3-phosphate acyltransferase epsilon (AGPAT5)
4. Cytidine triphosphate + PA(i-12:0/i-16:0) => CDP-DG(i-12:0/i-16:0) + Pyrophosphate; enzyme: Phosphatidate cytidylyltransferase 2 (CDS2); EC 2.7.7.41
5. CDP-DG(i-12:0/i-16:0) + Glycerol 3-phosphate => Cytidine monophosphate + PGP(i-12:0/i-16:0); enzyme: CDP-diacylglycerol--glycerol-3-phosphate 3-phosphatidyltransferase, mitochondrial (PGS1); EC 2.7.8.5
6. Water + PGP(i-12:0/i-16:0) => PG(i-12:0/i-16:0) + Phosphate; enzyme: Phosphatidylglycerophosphatase and protein-tyrosine phosphatase 1 (PTPMT1)
7. PG(i-12:0/i-16:0) + CDP-DG(i-17:0/i-12:0) => Cytidine monophosphate + CL(i-12:0/i-16:0/i-17:0/i-12:0); enzyme: Cardiolipin synthase (CRLS1)

Linked pathways
Glycolysis via Dihydroxyacetone phosphate

Proteins
Phosphatidate cytidylyltransferase 2 (CDS2, O95674); Cardiolipin synthase (CRLS1, Q9UJA2); CDP-diacylglycerol--glycerol-3-phosphate 3-phosphatidyltransferase, mitochondrial (PGS1, Q32NB8); Glycerol-3-phosphate acyltransferase 1, mitochondrial (GPAM, Q9HCL2); Glycerol-3-phosphate dehydrogenase [NAD(+)], cytoplasmic (GPD1, P21695); Phosphatidylglycerophosphatase and protein-tyrosine phosphatase 1 (PTPMT1, Q8WUK0); 1-acyl-sn-glycerol-3-phosphate acyltransferase epsilon (AGPAT5, Q9NUQ2)

Metabolites
CDP-DG(i-12:0/i-16:0); CDP-DG(i-17:0/i-12:0); CL(i-12:0/i-16:0/i-17:0/i-12:0); Coenzyme A; Cytidine monophosphate; Cytidine triphosphate; Dihydroxyacetone phosphate; Glycerol 3-phosphate; Hydrogen Ion; Isododecanoyl-CoA; Isohexadecanoyl-CoA; LPA(i-12:0/0:0); NAD; NADH; PA(i-12:0/i-16:0); PG(i-12:0/i-16:0); PGP(i-12:0/i-16:0); Phosphate; Pyrophosphate; Water

References
PMID 16678169, PMID 21173190, PMID 22409430, PMID 18238778, PMID 16460752, PMID 24549054, PMID 7772607, PMID 14702039, PMID 17974005